Cardiolipin Biosynthesis CL(a-13:0/i-17:0/i-17:0/i-16:0)[rac] (SMP0520583, PW548064)

Organism: Mus musculus
Category: Metabolite Pathway / Metabolic
Propagated by homology from PW471023

Description:
Cardiolipin (CL) is an important component of the inner mitochondrial membrane where it constitutes about 20% of the total lipid composition. It is essential for the optimal function of numerous enzymes that are involved in mitochondrial energy metabolism (Wikipedia). Cardiolipin biosynthesis occurs mainly in the mitochondria, but there also exists an alternative synthesis route for CDP-diacylglycerol that takes place in the endoplasmic reticulum. This second route may supplement this pathway. All membrane-localized enzymes are coloured dark green in the image. First, dihydroxyacetone phosphate (or glycerone phosphate) from glycolysis is used by the cytosolic enzyme glycerol-3-phosphate dehydrogenase [NAD(+)] to synthesize sn-glycerol 3-phosphate. Second, the mitochondrial outer membrane enzyme glycerol-3-phosphate acyltransferase esterifies an acyl-group to the sn-1 position of sn-glycerol 3-phosphate to form 1-acyl-sn-glycerol 3-phosphate (lysophosphatidic acid or LPA). Third, the enzyme 1-acyl-sn-glycerol-3-phosphate acyltransferase converts LPA into phosphatidic acid (PA or 1,2-diacyl-sn-glycerol 3-phosphate) by esterifying an acyl-group to the sn-2 position of the glycerol backbone. PA is then transferred to the inner mitochondrial membrane to continue cardiolipin synthesis. Fourth, magnesium-dependent phosphatidate cytidylyltransferase catalyzes the conversion of PA into CDP-diacylglycerol. Fifth, CDP-diacylglycerol--glycerol-3-phosphate 3-phosphatidyltransferase synthesizes phosphatidylglycerophosphate (PGP). Sixth, phosphatidylglycerophosphatase and protein-tyrosine phosphatase dephosphorylates PGP to form phosphatidylglycerol (PG). Last, cardiolipin synthase catalyzes the synthesis of cardiolipin by transferring a phosphatidyl group from a second CDP-diacylglycerol to PG. It requires a divalent metal cation cofactor.

Reactions among these elements:
1. Dihydroxyacetone phosphate + NADH => Glycerol 3-phosphate + NAD; enzyme: Glycerol-3-phosphate dehydrogenase [NAD(+)], cytoplasmic (Gpd1)
2. Anteisotridecanoyl-CoA + Glycerol 3-phosphate => Coenzyme A + LysoPA(a-13:0/0:0); enzyme: Glycerol-3-phosphate acyltransferase
3. LysoPA(a-13:0/0:0) + Isoheptadecanoyl-CoA => PA(a-13:0/i-17:0) + Coenzyme A; enzyme: 1-Acyl-sn-glycerol-3-phosphate acyltransferase epsilon
4. Cytidine triphosphate + PA(a-13:0/i-17:0) => Pyrophosphate + CDP-DG(a-13:0/i-17:0); enzyme: Phosphatidate cytidylyltransferase 2
5. CDP-DG(a-13:0/i-17:0) + Glycerol 3-phosphate => PGP(a-13:0/i-17:0) + Cytidine monophosphate; enzyme: CDP-diacylglycerol--glycerol-3-phosphate 3-phosphatidyltransferase, mitochondrial

Proteins:
Glycerol-3-phosphate dehydrogenase [NAD(+)], cytoplasmic (Gpd1, P13707); Glycerol-3-phosphate dehydrogenase [NAD(+)], cytoplasmic (Gpd1, Q5DTS5); 1-Acyl-sn-glycerol-3-phosphate acyltransferase epsilon (Agpat5, Q9D1E8); 1-acyl-sn-glycerol-3-phosphate acyltransferase epsilon (Agpat5, Q8CGN6); Phosphatidate cytidylyltransferase 2 (Cds2, Q99L43); Phosphatidate cytidylyltransferase 2 (Cds2, Q6NSU1); CDP-diacylglycerol--glycerol-3-phosphate 3-phosphatidyltransferase, mitochondrial (Pgs1, Q8BHF7); CDP-diacylglycerol--glycerol-3-phosphate 3-phosphatidyltransferase, mitochondrial (Pgs1, Q8R4R7); Phosphatidylglycerophosphatase and protein-tyrosine phosphatase 1 (Ptpmt1, Q66GT5); Phosphatidylglycerophosphatase and protein-tyrosine phosphatase 1 (Ptpmt1, Q9D622); Glycerol-3-phosphate acyltransferase; Cardiolipin synthase

Genes in the diagram:
Gpam, Crls1

Metabolites:
Anteisotridecanoyl-CoA; CDP-DG(a-13:0/i-17:0); CDP-DG(i-17:0/i-16:0); Coenzyme A; Cytidine monophosphate; Cytidine triphosphate; Dihydroxyacetone phosphate; Glycerol 3-phosphate; Hydrogen Ion; Isoheptadecanoyl-CoA; LysoPA(a-13:0/0:0); NAD; NADH; PA(a-13:0/i-17:0); PG(16:0/16:0); PGP(a-13:0/i-17:0); Phosphate; Pyrophosphate; Water

References:
PMID 3027100, PMID 3755721, PMID 3015943, PMID 1721057, PMID 16682971, PMID 16141072